modelKMX_COL (edkerk/pcSecYeastSpecies): Transport (part 88 of 111)
Organism: an organism or community that the file does not name
21465 reactions and 269 genes.
The model file names no subsystems; reactions are grouped by the subsystem or pathway that their identifiers have in BiGG, VMH, KEGG or MetaCyc, so a group may be only a fragment of its pathway.

15975. symport: H+, L-citrulline [e]=>[c] (r_1359_9)
   H+ [extracellular] + L-citrulline [extracellular] => H+ [cytoplasm] + L-citrulline [cytoplasm]
   Genes: KLMA_10107

15976. antiport: H+ vs L-citrulline [e]<=>[c] (r_1455_19_rvs)
   L-citrulline [cytoplasm] + H+ [extracellular] => H+ [cytoplasm] + L-citrulline [extracellular]
   Genes: KLMA_20151

15977. antiport: H+ vs L-citrulline [e]<=>[c] (r_1455_10_fwd)
   H+ [cytoplasm] + L-citrulline [extracellular] => L-citrulline [cytoplasm] + H+ [extracellular]
   Genes: KLMA_60041

15978. antiport: H+ vs L-citrulline [e]<=>[c] (r_1455_1_rvs)
   L-citrulline [cytoplasm] + H+ [extracellular] => H+ [cytoplasm] + L-citrulline [extracellular]
   Genes: KLMA_70354

15979. antiport: H+ vs L-citrulline [e]<=>[c] (r_1455_11_fwd)
   H+ [cytoplasm] + L-citrulline [extracellular] => L-citrulline [cytoplasm] + H+ [extracellular]
   Genes: KLMA_30093

15980. antiport: H+ vs L-citrulline [e]<=>[c] (r_1455_20_rvs)
   L-citrulline [cytoplasm] + H+ [extracellular] => H+ [cytoplasm] + L-citrulline [extracellular]
   Genes: KLMA_40084

15981. antiport: H+ vs L-citrulline [e]<=>[c] (r_1455_12_fwd)
   H+ [cytoplasm] + L-citrulline [extracellular] => L-citrulline [cytoplasm] + H+ [extracellular]
   Genes: KLMA_20795

15982. antiport: H+ vs L-citrulline [e]<=>[c] (r_1455_21_rvs)
   L-citrulline [cytoplasm] + H+ [extracellular] => H+ [cytoplasm] + L-citrulline [extracellular]
   Genes: KLMA_50139

15983. antiport: H+ vs L-citrulline [e]<=>[c] (r_1455_13_fwd)
   H+ [cytoplasm] + L-citrulline [extracellular] => L-citrulline [cytoplasm] + H+ [extracellular]
   Genes: KLMA_20485

15984. antiport: H+ vs L-citrulline [e]<=>[c] (r_1455_22_rvs)
   L-citrulline [cytoplasm] + H+ [extracellular] => H+ [cytoplasm] + L-citrulline [extracellular]
   Genes: KLMA_80068

15985. antiport: H+ vs L-citrulline [e]<=>[c] (r_1455_14_fwd)
   H+ [cytoplasm] + L-citrulline [extracellular] => L-citrulline [cytoplasm] + H+ [extracellular]
   Genes: KLMA_20592

15986. antiport: H+ vs L-citrulline [e]<=>[c] (r_1455_2_rvs)
   L-citrulline [cytoplasm] + H+ [extracellular] => H+ [cytoplasm] + L-citrulline [extracellular]
   Genes: KLMA_80174

15987. antiport: H+ vs L-citrulline [e]<=>[c] (r_1455_15_fwd)
   H+ [cytoplasm] + L-citrulline [extracellular] => L-citrulline [cytoplasm] + H+ [extracellular]
   Genes: KLMA_50233

15988. antiport: H+ vs L-citrulline [e]<=>[c] (r_1455_3_rvs)
   L-citrulline [cytoplasm] + H+ [extracellular] => H+ [cytoplasm] + L-citrulline [extracellular]
   Genes: KLMA_10789

15989. antiport: H+ vs L-citrulline [e]<=>[c] (r_1455_16_fwd)
   H+ [cytoplasm] + L-citrulline [extracellular] => L-citrulline [cytoplasm] + H+ [extracellular]
   Genes: KLMA_50433

15990. antiport: H+ vs L-citrulline [e]<=>[c] (r_1455_4_rvs)
   L-citrulline [cytoplasm] + H+ [extracellular] => H+ [cytoplasm] + L-citrulline [extracellular]
   Genes: KLMA_80071

15991. antiport: H+ vs L-citrulline [e]<=>[c] (r_1455_17_fwd)
   H+ [cytoplasm] + L-citrulline [extracellular] => L-citrulline [cytoplasm] + H+ [extracellular]
   Genes: KLMA_40096

15992. antiport: H+ vs L-citrulline [e]<=>[c] (r_1455_5_rvs)
   L-citrulline [cytoplasm] + H+ [extracellular] => H+ [cytoplasm] + L-citrulline [extracellular]
   Genes: KLMA_10009

15993. antiport: H+ vs L-citrulline [e]<=>[c] (r_1455_18_fwd)
   H+ [cytoplasm] + L-citrulline [extracellular] => L-citrulline [cytoplasm] + H+ [extracellular]
   Genes: KLMA_20544

15994. antiport: H+ vs L-citrulline [e]<=>[c] (r_1455_6_rvs)
   L-citrulline [cytoplasm] + H+ [extracellular] => H+ [cytoplasm] + L-citrulline [extracellular]
   Genes: KLMA_30001

15995. antiport: H+ vs L-citrulline [e]<=>[c] (r_1455_19_fwd)
   H+ [cytoplasm] + L-citrulline [extracellular] => L-citrulline [cytoplasm] + H+ [extracellular]
   Genes: KLMA_20151

15996. antiport: H+ vs L-citrulline [e]<=>[c] (r_1455_7_rvs)
   L-citrulline [cytoplasm] + H+ [extracellular] => H+ [cytoplasm] + L-citrulline [extracellular]
   Genes: KLMA_50001

15997. antiport: H+ vs L-citrulline [e]<=>[c] (r_1455_1_fwd)
   H+ [cytoplasm] + L-citrulline [extracellular] => L-citrulline [cytoplasm] + H+ [extracellular]
   Genes: KLMA_70354

15998. antiport: H+ vs L-citrulline [e]<=>[c] (r_1455_8_rvs)
   L-citrulline [cytoplasm] + H+ [extracellular] => H+ [cytoplasm] + L-citrulline [extracellular]
   Genes: KLMA_60558

15999. antiport: H+ vs L-citrulline [e]<=>[c] (r_1455_20_fwd)
   H+ [cytoplasm] + L-citrulline [extracellular] => L-citrulline [cytoplasm] + H+ [extracellular]
   Genes: KLMA_40084

16000. antiport: H+ vs L-citrulline [e]<=>[c] (r_1455_9_rvs)
   L-citrulline [cytoplasm] + H+ [extracellular] => H+ [cytoplasm] + L-citrulline [extracellular]
   Genes: KLMA_70001

16001. antiport: H+ vs L-citrulline [e]<=>[c] (r_1455_21_fwd)
   H+ [cytoplasm] + L-citrulline [extracellular] => L-citrulline [cytoplasm] + H+ [extracellular]
   Genes: KLMA_50139

16002. antiport: H+ vs L-citrulline [e]<=>[c] (r_1455_22_fwd)
   H+ [cytoplasm] + L-citrulline [extracellular] => L-citrulline [cytoplasm] + H+ [extracellular]
   Genes: KLMA_80068

16003. antiport: H+ vs L-citrulline [e]<=>[c] (r_1455_2_fwd)
   H+ [cytoplasm] + L-citrulline [extracellular] => L-citrulline [cytoplasm] + H+ [extracellular]
   Genes: KLMA_80174

16004. antiport: H+ vs L-citrulline [e]<=>[c] (r_1455_3_fwd)
   H+ [cytoplasm] + L-citrulline [extracellular] => L-citrulline [cytoplasm] + H+ [extracellular]
   Genes: KLMA_10789

16005. antiport: H+ vs L-citrulline [e]<=>[c] (r_1455_4_fwd)
   H+ [cytoplasm] + L-citrulline [extracellular] => L-citrulline [cytoplasm] + H+ [extracellular]
   Genes: KLMA_80071

16006. antiport: H+ vs L-citrulline [e]<=>[c] (r_1455_5_fwd)
   H+ [cytoplasm] + L-citrulline [extracellular] => L-citrulline [cytoplasm] + H+ [extracellular]
   Genes: KLMA_10009

16007. antiport: H+ vs L-citrulline [e]<=>[c] (r_1455_6_fwd)
   H+ [cytoplasm] + L-citrulline [extracellular] => L-citrulline [cytoplasm] + H+ [extracellular]
   Genes: KLMA_30001

16008. antiport: H+ vs L-citrulline [e]<=>[c] (r_1455_7_fwd)
   H+ [cytoplasm] + L-citrulline [extracellular] => L-citrulline [cytoplasm] + H+ [extracellular]
   Genes: KLMA_50001

16009. antiport: H+ vs L-citrulline [e]<=>[c] (r_1455_8_fwd)
   H+ [cytoplasm] + L-citrulline [extracellular] => L-citrulline [cytoplasm] + H+ [extracellular]
   Genes: KLMA_60558

16010. antiport: H+ vs L-citrulline [e]<=>[c] (r_1455_9_fwd)
   H+ [cytoplasm] + L-citrulline [extracellular] => L-citrulline [cytoplasm] + H+ [extracellular]
   Genes: KLMA_70001

16011. active diffusion: L-glutamate [c]=>[e] (r_1250_1)
   ATP [cytoplasm] + H2O [cytoplasm] + L-glutamate [cytoplasm] => H+ [cytoplasm] + ADP [cytoplasm] + phosphate [cytoplasm] + L-glutamate [extracellular]
   Genes: KLMA_20471

16012. active diffusion: L-glutamate [e]=>[c] (r_1251_1)
   ATP [cytoplasm] + H2O [cytoplasm] + L-glutamate [extracellular] => H+ [cytoplasm] + ADP [cytoplasm] + phosphate [cytoplasm] + L-glutamate [cytoplasm]
   Genes: KLMA_10655

16013. active diffusion: L-glutamate [c]=>[e] (r_1250_2)
   ATP [cytoplasm] + H2O [cytoplasm] + L-glutamate [cytoplasm] => H+ [cytoplasm] + ADP [cytoplasm] + phosphate [cytoplasm] + L-glutamate [extracellular]
   Genes: KLMA_10655

16014. active diffusion: L-glutamate [e]=>[c] (r_1251_2)
   ATP [cytoplasm] + H2O [cytoplasm] + L-glutamate [extracellular] => H+ [cytoplasm] + ADP [cytoplasm] + phosphate [cytoplasm] + L-glutamate [cytoplasm]
   Genes: KLMA_40244

16015. active diffusion: L-glutamate [c]=>[e] (r_1250_3)
   ATP [cytoplasm] + H2O [cytoplasm] + L-glutamate [cytoplasm] => H+ [cytoplasm] + ADP [cytoplasm] + phosphate [cytoplasm] + L-glutamate [extracellular]
   Genes: KLMA_40244

16016. active diffusion: L-glutamate [e]=>[c] (r_1251_3)
   ATP [cytoplasm] + H2O [cytoplasm] + L-glutamate [extracellular] => H+ [cytoplasm] + ADP [cytoplasm] + phosphate [cytoplasm] + L-glutamate [cytoplasm]
   Genes: KLMA_40245

16017. active diffusion: L-glutamate [c]=>[e] (r_1250_4)
   ATP [cytoplasm] + H2O [cytoplasm] + L-glutamate [cytoplasm] => H+ [cytoplasm] + ADP [cytoplasm] + phosphate [cytoplasm] + L-glutamate [extracellular]
   Genes: KLMA_40245

16018. active diffusion: L-glutamate [e]=>[c] (r_1251_4)
   ATP [cytoplasm] + H2O [cytoplasm] + L-glutamate [extracellular] => H+ [cytoplasm] + ADP [cytoplasm] + phosphate [cytoplasm] + L-glutamate [cytoplasm]
   Genes: KLMA_10653

16019. active diffusion: L-glutamate [c]=>[e] (r_1250_5)
   ATP [cytoplasm] + H2O [cytoplasm] + L-glutamate [cytoplasm] => H+ [cytoplasm] + ADP [cytoplasm] + phosphate [cytoplasm] + L-glutamate [extracellular]
   Genes: KLMA_10653

16020. symport: H+, L-glutamate [e]=>[c] (r_1362_1)
   H+ [extracellular] + L-glutamate [extracellular] => H+ [cytoplasm] + L-glutamate [cytoplasm]
   Genes: KLMA_50040

16021. antiport: H+ vs L-glutamate [e]<=>[c] (r_1456_1_fwd)
   L-glutamate [cytoplasm] + H+ [extracellular] => H+ [cytoplasm] + L-glutamate [extracellular]
   Genes: KLMA_80174

16022. symport: H+, L-glutamate [e]=>[c] (r_1362_10)
   H+ [extracellular] + L-glutamate [extracellular] => H+ [cytoplasm] + L-glutamate [cytoplasm]
   Genes: KLMA_10071

16023. antiport: H+ vs L-glutamate [e]<=>[c] (r_1456_2_fwd)
   L-glutamate [cytoplasm] + H+ [extracellular] => H+ [cytoplasm] + L-glutamate [extracellular]
   Genes: KLMA_10789

16024. symport: H+, L-glutamate [e]=>[c] (r_1362_11)
   H+ [extracellular] + L-glutamate [extracellular] => H+ [cytoplasm] + L-glutamate [cytoplasm]
   Genes: KLMA_80054

16025. antiport: H+ vs L-glutamate [e]<=>[c] (r_1456_3_fwd)
   L-glutamate [cytoplasm] + H+ [extracellular] => H+ [cytoplasm] + L-glutamate [extracellular]
   Genes: KLMA_20366

16026. symport: H+, L-glutamate [e]=>[c] (r_1362_12)
   H+ [extracellular] + L-glutamate [extracellular] => H+ [cytoplasm] + L-glutamate [cytoplasm]
   Genes: KLMA_10107

16027. antiport: H+ vs L-glutamate [e]<=>[c] (r_1456_4_fwd)
   L-glutamate [cytoplasm] + H+ [extracellular] => H+ [cytoplasm] + L-glutamate [extracellular]
   Genes: KLMA_30073

16028. symport: H+, L-glutamate [e]=>[c] (r_1362_13)
   H+ [extracellular] + L-glutamate [extracellular] => H+ [cytoplasm] + L-glutamate [cytoplasm]
   Genes: KLMA_30017

16029. antiport: H+ vs L-glutamate [e]<=>[c] (r_1456_5_fwd)
   L-glutamate [cytoplasm] + H+ [extracellular] => H+ [cytoplasm] + L-glutamate [extracellular]
   Genes: KLMA_80416

16030. symport: H+, L-glutamate [e]=>[c] (r_1362_14)
   H+ [extracellular] + L-glutamate [extracellular] => H+ [cytoplasm] + L-glutamate [cytoplasm]
   Genes: KLMA_60221

16031. antiport: H+ vs L-glutamate [e]<=>[c] (r_1456_6_fwd)
   L-glutamate [cytoplasm] + H+ [extracellular] => H+ [cytoplasm] + L-glutamate [extracellular]
   Genes: KLMA_50233

16032. symport: H+, L-glutamate [e]=>[c] (r_1362_15)
   H+ [extracellular] + L-glutamate [extracellular] => H+ [cytoplasm] + L-glutamate [cytoplasm]
   Genes: KLMA_50232

16033. antiport: H+ vs L-glutamate [e]<=>[c] (r_1457_10_rvs)
   H+ [cytoplasm] + L-glutamate [cytoplasm] => H+ [extracellular] + L-glutamate [extracellular]
   Genes: KLMA_80106

16034. symport: H+, L-glutamate [e]=>[c] (r_1362_16)
   H+ [extracellular] + L-glutamate [extracellular] => H+ [cytoplasm] + L-glutamate [cytoplasm]
   Genes: KLMA_30352

16035. antiport: H+ vs L-glutamate [e]<=>[c] (r_1457_11_rvs)
   H+ [cytoplasm] + L-glutamate [cytoplasm] => H+ [extracellular] + L-glutamate [extracellular]
   Genes: KLMA_30093

16036. symport: H+, L-glutamate [e]=>[c] (r_1362_17)
   H+ [extracellular] + L-glutamate [extracellular] => H+ [cytoplasm] + L-glutamate [cytoplasm]
   Genes: KLMA_50507

16037. antiport: H+ vs L-glutamate [e]<=>[c] (r_1457_12_rvs)
   H+ [cytoplasm] + L-glutamate [cytoplasm] => H+ [extracellular] + L-glutamate [extracellular]
   Genes: KLMA_20795

16038. symport: H+, L-glutamate [e]=>[c] (r_1362_18)
   H+ [extracellular] + L-glutamate [extracellular] => H+ [cytoplasm] + L-glutamate [cytoplasm]
   Genes: KLMA_10532

16039. antiport: H+ vs L-glutamate [e]<=>[c] (r_1457_13_rvs)
   H+ [cytoplasm] + L-glutamate [cytoplasm] => H+ [extracellular] + L-glutamate [extracellular]
   Genes: KLMA_20485

16040. symport: H+, L-glutamate [e]=>[c] (r_1362_2)
   H+ [extracellular] + L-glutamate [extracellular] => H+ [cytoplasm] + L-glutamate [cytoplasm]
   Genes: KLMA_70214

16041. antiport: H+ vs L-glutamate [e]<=>[c] (r_1457_14_rvs)
   H+ [cytoplasm] + L-glutamate [cytoplasm] => H+ [extracellular] + L-glutamate [extracellular]
   Genes: KLMA_50233

16042. symport: H+, L-glutamate [e]=>[c] (r_1362_3)
   H+ [extracellular] + L-glutamate [extracellular] => H+ [cytoplasm] + L-glutamate [cytoplasm]
   Genes: KLMA_10102

16043. antiport: H+ vs L-glutamate [e]<=>[c] (r_1457_15_rvs)
   H+ [cytoplasm] + L-glutamate [cytoplasm] => H+ [extracellular] + L-glutamate [extracellular]
   Genes: KLMA_40096

16044. symport: H+, L-glutamate [e]=>[c] (r_1362_4)
   H+ [extracellular] + L-glutamate [extracellular] => H+ [cytoplasm] + L-glutamate [cytoplasm]
   Genes: KLMA_70152

16045. antiport: H+ vs L-glutamate [e]<=>[c] (r_1457_16_rvs)
   H+ [cytoplasm] + L-glutamate [cytoplasm] => H+ [extracellular] + L-glutamate [extracellular]
   Genes: KLMA_20544

16046. symport: H+, L-glutamate [e]=>[c] (r_1362_5)
   H+ [extracellular] + L-glutamate [extracellular] => H+ [cytoplasm] + L-glutamate [cytoplasm]
   Genes: KLMA_80122

16047. antiport: H+ vs L-glutamate [e]<=>[c] (r_1457_17_rvs)
   H+ [cytoplasm] + L-glutamate [cytoplasm] => H+ [extracellular] + L-glutamate [extracellular]
   Genes: KLMA_20151

16048. symport: H+, L-glutamate [e]=>[c] (r_1362_6)
   H+ [extracellular] + L-glutamate [extracellular] => H+ [cytoplasm] + L-glutamate [cytoplasm]
   Genes: KLMA_40123

16049. antiport: H+ vs L-glutamate [e]<=>[c] (r_1457_18_rvs)
   H+ [cytoplasm] + L-glutamate [cytoplasm] => H+ [extracellular] + L-glutamate [extracellular]
   Genes: KLMA_40084

16050. symport: H+, L-glutamate [e]=>[c] (r_1362_7)
   H+ [extracellular] + L-glutamate [extracellular] => H+ [cytoplasm] + L-glutamate [cytoplasm]
   Genes: KLMA_10106

16051. antiport: H+ vs L-glutamate [e]<=>[c] (r_1457_19_rvs)
   H+ [cytoplasm] + L-glutamate [cytoplasm] => H+ [extracellular] + L-glutamate [extracellular]
   Genes: KLMA_50139

16052. symport: H+, L-glutamate [e]=>[c] (r_1362_8)
   H+ [extracellular] + L-glutamate [extracellular] => H+ [cytoplasm] + L-glutamate [cytoplasm]
   Genes: KLMA_60074

16053. antiport: H+ vs L-glutamate [e]<=>[c] (r_1457_1_rvs)
   H+ [cytoplasm] + L-glutamate [cytoplasm] => H+ [extracellular] + L-glutamate [extracellular]
   Genes: KLMA_70354

16054. symport: H+, L-glutamate [e]=>[c] (r_1362_9)
   H+ [extracellular] + L-glutamate [extracellular] => H+ [cytoplasm] + L-glutamate [cytoplasm]
   Genes: KLMA_10394

16055. antiport: H+ vs L-glutamate [e]<=>[c] (r_1457_2_rvs)
   H+ [cytoplasm] + L-glutamate [cytoplasm] => H+ [extracellular] + L-glutamate [extracellular]
   Genes: KLMA_80174

16056. antiport: H+ vs L-glutamate [e]<=>[c] (r_1456_1_rvs)
   H+ [cytoplasm] + L-glutamate [extracellular] => L-glutamate [cytoplasm] + H+ [extracellular]
   Genes: KLMA_80174

16057. antiport: H+ vs L-glutamate [e]<=>[c] (r_1457_3_rvs)
   H+ [cytoplasm] + L-glutamate [cytoplasm] => H+ [extracellular] + L-glutamate [extracellular]
   Genes: KLMA_10789

16058. antiport: H+ vs L-glutamate [e]<=>[c] (r_1456_2_rvs)
   H+ [cytoplasm] + L-glutamate [extracellular] => L-glutamate [cytoplasm] + H+ [extracellular]
   Genes: KLMA_10789

16059. antiport: H+ vs L-glutamate [e]<=>[c] (r_1457_4_rvs)
   H+ [cytoplasm] + L-glutamate [cytoplasm] => H+ [extracellular] + L-glutamate [extracellular]
   Genes: KLMA_80071

16060. antiport: H+ vs L-glutamate [e]<=>[c] (r_1456_3_rvs)
   H+ [cytoplasm] + L-glutamate [extracellular] => L-glutamate [cytoplasm] + H+ [extracellular]
   Genes: KLMA_20366

16061. antiport: H+ vs L-glutamate [e]<=>[c] (r_1457_5_rvs)
   H+ [cytoplasm] + L-glutamate [cytoplasm] => H+ [extracellular] + L-glutamate [extracellular]
   Genes: KLMA_10009

16062. antiport: H+ vs L-glutamate [e]<=>[c] (r_1456_4_rvs)
   H+ [cytoplasm] + L-glutamate [extracellular] => L-glutamate [cytoplasm] + H+ [extracellular]
   Genes: KLMA_30073

16063. antiport: H+ vs L-glutamate [e]<=>[c] (r_1457_6_rvs)
   H+ [cytoplasm] + L-glutamate [cytoplasm] => H+ [extracellular] + L-glutamate [extracellular]
   Genes: KLMA_30001

16064. antiport: H+ vs L-glutamate [e]<=>[c] (r_1456_5_rvs)
   H+ [cytoplasm] + L-glutamate [extracellular] => L-glutamate [cytoplasm] + H+ [extracellular]
   Genes: KLMA_80416

16065. antiport: H+ vs L-glutamate [e]<=>[c] (r_1457_7_rvs)
   H+ [cytoplasm] + L-glutamate [cytoplasm] => H+ [extracellular] + L-glutamate [extracellular]
   Genes: KLMA_50001

16066. antiport: H+ vs L-glutamate [e]<=>[c] (r_1456_6_rvs)
   H+ [cytoplasm] + L-glutamate [extracellular] => L-glutamate [cytoplasm] + H+ [extracellular]
   Genes: KLMA_50233

16067. antiport: H+ vs L-glutamate [e]<=>[c] (r_1457_8_rvs)
   H+ [cytoplasm] + L-glutamate [cytoplasm] => H+ [extracellular] + L-glutamate [extracellular]
   Genes: KLMA_60558

16068. antiport: H+ vs L-glutamate [e]<=>[c] (r_1457_10_fwd)
   H+ [extracellular] + L-glutamate [extracellular] => H+ [cytoplasm] + L-glutamate [cytoplasm]
   Genes: KLMA_80106

16069. antiport: H+ vs L-glutamate [e]<=>[c] (r_1457_9_rvs)
   H+ [cytoplasm] + L-glutamate [cytoplasm] => H+ [extracellular] + L-glutamate [extracellular]
   Genes: KLMA_70001

16070. antiport: H+ vs L-glutamate [e]<=>[c] (r_1457_11_fwd)
   H+ [extracellular] + L-glutamate [extracellular] => H+ [cytoplasm] + L-glutamate [cytoplasm]
   Genes: KLMA_30093

16071. antiport: L-cysteine vs L-glutamate [e]<=>[c] (r_1501_1_fwd)
   L-glutamate [cytoplasm] + L-cysteine [extracellular] => L-cysteine [cytoplasm] + L-glutamate [extracellular]
   Genes: KLMA_20366

16072. symport: H+, L-cysteine [e]<=>[c] (r_1360_10_rvs)
   H+ [cytoplasm] + L-cysteine [cytoplasm] => H+ [extracellular] + L-cysteine [extracellular]
   Genes: KLMA_10475

16073. symport: H+, L-cysteine [e]<=>[c] (r_1360_10_fwd)
   H+ [extracellular] + L-cysteine [extracellular] => H+ [cytoplasm] + L-cysteine [cytoplasm]
   Genes: KLMA_10475

16074. symport: H+, L-cysteine [e]<=>[c] (r_1360_11_rvs)
   H+ [cytoplasm] + L-cysteine [cytoplasm] => H+ [extracellular] + L-cysteine [extracellular]
   Genes: KLMA_50278

16075. symport: H+, L-cysteine [e]<=>[c] (r_1360_11_fwd)
   H+ [extracellular] + L-cysteine [extracellular] => H+ [cytoplasm] + L-cysteine [cytoplasm]
   Genes: KLMA_50278

16076. symport: H+, L-cysteine [e]<=>[c] (r_1360_12_rvs)
   H+ [cytoplasm] + L-cysteine [cytoplasm] => H+ [extracellular] + L-cysteine [extracellular]
   Genes: KLMA_10831

16077. symport: H+, L-cysteine [e]<=>[c] (r_1360_12_fwd)
   H+ [extracellular] + L-cysteine [extracellular] => H+ [cytoplasm] + L-cysteine [cytoplasm]
   Genes: KLMA_10831

16078. symport: H+, L-cysteine [e]<=>[c] (r_1360_13_rvs)
   H+ [cytoplasm] + L-cysteine [cytoplasm] => H+ [extracellular] + L-cysteine [extracellular]
   Genes: KLMA_40019

16079. symport: H+, L-cysteine [e]<=>[c] (r_1360_13_fwd)
   H+ [extracellular] + L-cysteine [extracellular] => H+ [cytoplasm] + L-cysteine [cytoplasm]
   Genes: KLMA_40019

16080. symport: H+, L-cysteine [e]<=>[c] (r_1360_1_rvs)
   H+ [cytoplasm] + L-cysteine [cytoplasm] => H+ [extracellular] + L-cysteine [extracellular]
   Genes: KLMA_10635

16081. symport: H+, L-cysteine [e]<=>[c] (r_1360_1_fwd)
   H+ [extracellular] + L-cysteine [extracellular] => H+ [cytoplasm] + L-cysteine [cytoplasm]
   Genes: KLMA_10635

16082. symport: H+, L-cysteine [e]<=>[c] (r_1360_2_rvs)
   H+ [cytoplasm] + L-cysteine [cytoplasm] => H+ [extracellular] + L-cysteine [extracellular]
   Genes: KLMA_60414

16083. symport: H+, L-cysteine [e]<=>[c] (r_1360_2_fwd)
   H+ [extracellular] + L-cysteine [extracellular] => H+ [cytoplasm] + L-cysteine [cytoplasm]
   Genes: KLMA_60414

16084. symport: H+, L-cysteine [e]<=>[c] (r_1360_3_rvs)
   H+ [cytoplasm] + L-cysteine [cytoplasm] => H+ [extracellular] + L-cysteine [extracellular]
   Genes: KLMA_10370

16085. symport: H+, L-cysteine [e]<=>[c] (r_1360_3_fwd)
   H+ [extracellular] + L-cysteine [extracellular] => H+ [cytoplasm] + L-cysteine [cytoplasm]
   Genes: KLMA_10370

16086. symport: H+, L-cysteine [e]<=>[c] (r_1360_4_rvs)
   H+ [cytoplasm] + L-cysteine [cytoplasm] => H+ [extracellular] + L-cysteine [extracellular]
   Genes: KLMA_20826

16087. symport: H+, L-cysteine [e]<=>[c] (r_1360_4_fwd)
   H+ [extracellular] + L-cysteine [extracellular] => H+ [cytoplasm] + L-cysteine [cytoplasm]
   Genes: KLMA_20826

16088. symport: H+, L-cysteine [e]<=>[c] (r_1360_5_rvs)
   H+ [cytoplasm] + L-cysteine [cytoplasm] => H+ [extracellular] + L-cysteine [extracellular]
   Genes: KLMA_20284

16089. symport: H+, L-cysteine [e]<=>[c] (r_1360_5_fwd)
   H+ [extracellular] + L-cysteine [extracellular] => H+ [cytoplasm] + L-cysteine [cytoplasm]
   Genes: KLMA_20284

16090. symport: H+, L-cysteine [e]<=>[c] (r_1360_6_rvs)
   H+ [cytoplasm] + L-cysteine [cytoplasm] => H+ [extracellular] + L-cysteine [extracellular]
   Genes: KLMA_40006

16091. symport: H+, L-cysteine [e]<=>[c] (r_1360_6_fwd)
   H+ [extracellular] + L-cysteine [extracellular] => H+ [cytoplasm] + L-cysteine [cytoplasm]
   Genes: KLMA_40006

16092. symport: H+, L-cysteine [e]<=>[c] (r_1360_7_rvs)
   H+ [cytoplasm] + L-cysteine [cytoplasm] => H+ [extracellular] + L-cysteine [extracellular]
   Genes: KLMA_50121

16093. symport: H+, L-cysteine [e]<=>[c] (r_1360_7_fwd)
   H+ [extracellular] + L-cysteine [extracellular] => H+ [cytoplasm] + L-cysteine [cytoplasm]
   Genes: KLMA_50121

16094. symport: H+, L-cysteine [e]<=>[c] (r_1360_8_rvs)
   H+ [cytoplasm] + L-cysteine [cytoplasm] => H+ [extracellular] + L-cysteine [extracellular]
   Genes: KLMA_50332

16095. symport: H+, L-cysteine [e]<=>[c] (r_1360_8_fwd)
   H+ [extracellular] + L-cysteine [extracellular] => H+ [cytoplasm] + L-cysteine [cytoplasm]
   Genes: KLMA_50332

16096. symport: H+, L-cysteine [e]<=>[c] (r_1360_9_rvs)
   H+ [cytoplasm] + L-cysteine [cytoplasm] => H+ [extracellular] + L-cysteine [extracellular]
   Genes: KLMA_80074

16097. symport: H+, L-cysteine [e]<=>[c] (r_1360_9_fwd)
   H+ [extracellular] + L-cysteine [extracellular] => H+ [cytoplasm] + L-cysteine [cytoplasm]
   Genes: KLMA_80074

16098. antiport: L-cysteine vs L-glutamate [e]<=>[c] (r_1501_1_rvs)
   L-cysteine [cytoplasm] + L-glutamate [extracellular] => L-glutamate [cytoplasm] + L-cysteine [extracellular]
   Genes: KLMA_20366

16099. symport: H+, L-cysteine [e]=>[c] (r_1361_1)
   H+ [extracellular] + L-cysteine [extracellular] => H+ [cytoplasm] + L-cysteine [cytoplasm]
   Genes: KLMA_50040

16100. antiport: L-cysteine vs L-glutamate [e]<=>[c] (r_1501_2_rvs)
   L-cysteine [cytoplasm] + L-glutamate [extracellular] => L-glutamate [cytoplasm] + L-cysteine [extracellular]
   Genes: KLMA_30073

16101. symport: H+, L-cysteine [e]=>[c] (r_1361_10)
   H+ [extracellular] + L-cysteine [extracellular] => H+ [cytoplasm] + L-cysteine [cytoplasm]
   Genes: KLMA_20833

16102. antiport: L-cysteine vs L-glutamate [e]<=>[c] (r_1501_3_rvs)
   L-cysteine [cytoplasm] + L-glutamate [extracellular] => L-glutamate [cytoplasm] + L-cysteine [extracellular]
   Genes: KLMA_80416

16103. symport: H+, L-cysteine [e]=>[c] (r_1361_11)
   H+ [extracellular] + L-cysteine [extracellular] => H+ [cytoplasm] + L-cysteine [cytoplasm]
   Genes: KLMA_50637

16104. L-cysteine transporting into mitochondrion (r_1951)
   L-cysteine [cytoplasm] => L-cysteine [mitochondrion]

16105. symport: H+, L-cysteine [e]=>[c] (r_1361_12)
   H+ [extracellular] + L-cysteine [extracellular] => H+ [cytoplasm] + L-cysteine [cytoplasm]
   Genes: KLMA_10106

16106. symport: H+, L-cysteine [e]=>[c] (r_1361_13)
   H+ [extracellular] + L-cysteine [extracellular] => H+ [cytoplasm] + L-cysteine [cytoplasm]
   Genes: KLMA_60074

16107. symport: H+, L-cysteine [e]=>[c] (r_1361_14)
   H+ [extracellular] + L-cysteine [extracellular] => H+ [cytoplasm] + L-cysteine [cytoplasm]
   Genes: KLMA_10394

16108. symport: H+, L-cysteine [e]=>[c] (r_1361_15)
   H+ [extracellular] + L-cysteine [extracellular] => H+ [cytoplasm] + L-cysteine [cytoplasm]
   Genes: KLMA_10071

16109. symport: H+, L-cysteine [e]=>[c] (r_1361_16)
   H+ [extracellular] + L-cysteine [extracellular] => H+ [cytoplasm] + L-cysteine [cytoplasm]
   Genes: KLMA_80054

16110. symport: H+, L-cysteine [e]=>[c] (r_1361_17)
   H+ [extracellular] + L-cysteine [extracellular] => H+ [cytoplasm] + L-cysteine [cytoplasm]
   Genes: KLMA_30509

16111. symport: H+, L-cysteine [e]=>[c] (r_1361_18)
   H+ [extracellular] + L-cysteine [extracellular] => H+ [cytoplasm] + L-cysteine [cytoplasm]
   Genes: KLMA_10107

16112. symport: H+, L-cysteine [e]=>[c] (r_1361_19)
   H+ [extracellular] + L-cysteine [extracellular] => H+ [cytoplasm] + L-cysteine [cytoplasm]
   Genes: KLMA_30073

16113. symport: H+, L-cysteine [e]=>[c] (r_1361_2)
   H+ [extracellular] + L-cysteine [extracellular] => H+ [cytoplasm] + L-cysteine [cytoplasm]
   Genes: KLMA_70214

16114. symport: H+, L-cysteine [e]=>[c] (r_1361_20)
   H+ [extracellular] + L-cysteine [extracellular] => H+ [cytoplasm] + L-cysteine [cytoplasm]
   Genes: KLMA_80416

16115. symport: H+, L-cysteine [e]=>[c] (r_1361_21)
   H+ [extracellular] + L-cysteine [extracellular] => H+ [cytoplasm] + L-cysteine [cytoplasm]
   Genes: KLMA_30017

16116. symport: H+, L-cysteine [e]=>[c] (r_1361_22)
   H+ [extracellular] + L-cysteine [extracellular] => H+ [cytoplasm] + L-cysteine [cytoplasm]
   Genes: KLMA_60221

16117. symport: H+, L-cysteine [e]=>[c] (r_1361_23)
   H+ [extracellular] + L-cysteine [extracellular] => H+ [cytoplasm] + L-cysteine [cytoplasm]
   Genes: KLMA_50232

16118. symport: H+, L-cysteine [e]=>[c] (r_1361_24)
   H+ [extracellular] + L-cysteine [extracellular] => H+ [cytoplasm] + L-cysteine [cytoplasm]
   Genes: KLMA_30352

16119. symport: H+, L-cysteine [e]=>[c] (r_1361_25)
   H+ [extracellular] + L-cysteine [extracellular] => H+ [cytoplasm] + L-cysteine [cytoplasm]
   Genes: KLMA_50507

16120. symport: H+, L-cysteine [e]=>[c] (r_1361_26)
   H+ [extracellular] + L-cysteine [extracellular] => H+ [cytoplasm] + L-cysteine [cytoplasm]
   Genes: KLMA_10532

16121. symport: H+, L-cysteine [e]=>[c] (r_1361_27)
   H+ [extracellular] + L-cysteine [extracellular] => H+ [cytoplasm] + L-cysteine [cytoplasm]
   Genes: KLMA_10386

16122. symport: H+, L-cysteine [e]=>[c] (r_1361_28)
   H+ [extracellular] + L-cysteine [extracellular] => H+ [cytoplasm] + L-cysteine [cytoplasm]
   Genes: KLMA_70384

16123. symport: H+, L-cysteine [e]=>[c] (r_1361_29)
   H+ [extracellular] + L-cysteine [extracellular] => H+ [cytoplasm] + L-cysteine [cytoplasm]
   Genes: KLMA_80006

16124. symport: H+, L-cysteine [e]=>[c] (r_1361_3)
   H+ [extracellular] + L-cysteine [extracellular] => H+ [cytoplasm] + L-cysteine [cytoplasm]
   Genes: KLMA_10102

16125. symport: H+, L-cysteine [e]=>[c] (r_1361_30)
   H+ [extracellular] + L-cysteine [extracellular] => H+ [cytoplasm] + L-cysteine [cytoplasm]
   Genes: KLMA_80007

16126. symport: H+, L-cysteine [e]=>[c] (r_1361_31)
   H+ [extracellular] + L-cysteine [extracellular] => H+ [cytoplasm] + L-cysteine [cytoplasm]
   Genes: KLMA_60557

16127. symport: H+, L-cysteine [e]=>[c] (r_1361_4)
   H+ [extracellular] + L-cysteine [extracellular] => H+ [cytoplasm] + L-cysteine [cytoplasm]
   Genes: KLMA_70424

16128. symport: H+, L-cysteine [e]=>[c] (r_1361_5)
   H+ [extracellular] + L-cysteine [extracellular] => H+ [cytoplasm] + L-cysteine [cytoplasm]
   Genes: KLMA_80233

16129. symport: H+, L-cysteine [e]=>[c] (r_1361_6)
   H+ [extracellular] + L-cysteine [extracellular] => H+ [cytoplasm] + L-cysteine [cytoplasm]
   Genes: KLMA_70152

16130. symport: H+, L-cysteine [e]=>[c] (r_1361_7)
   H+ [extracellular] + L-cysteine [extracellular] => H+ [cytoplasm] + L-cysteine [cytoplasm]
   Genes: KLMA_80122

16131. symport: H+, L-cysteine [e]=>[c] (r_1361_8)
   H+ [extracellular] + L-cysteine [extracellular] => H+ [cytoplasm] + L-cysteine [cytoplasm]
   Genes: KLMA_40123

16132. symport: H+, L-cysteine [e]=>[c] (r_1361_9)
   H+ [extracellular] + L-cysteine [extracellular] => H+ [cytoplasm] + L-cysteine [cytoplasm]
   Genes: KLMA_10005

16133. antiport: L-cysteine vs L-glutamate [e]<=>[c] (r_1501_2_fwd)
   L-glutamate [cytoplasm] + L-cysteine [extracellular] => L-cysteine [cytoplasm] + L-glutamate [extracellular]
   Genes: KLMA_30073

16134. antiport: H+ vs L-glutamate [e]<=>[c] (r_1457_12_fwd)
   H+ [extracellular] + L-glutamate [extracellular] => H+ [cytoplasm] + L-glutamate [cytoplasm]
   Genes: KLMA_20795

16135. antiport: L-cysteine vs L-glutamate [e]<=>[c] (r_1501_3_fwd)
   L-glutamate [cytoplasm] + L-cysteine [extracellular] => L-cysteine [cytoplasm] + L-glutamate [extracellular]
   Genes: KLMA_80416

16136. antiport: H+ vs L-glutamate [e]<=>[c] (r_1457_13_fwd)
   H+ [extracellular] + L-glutamate [extracellular] => H+ [cytoplasm] + L-glutamate [cytoplasm]
   Genes: KLMA_20485

16137. diffusion: L-glutamate [c]=>[e] (r_1652_1)
   L-glutamate [cytoplasm] => L-glutamate [extracellular]
   Genes: KLMA_40152

16138. antiport: H+ vs L-glutamate [e]<=>[c] (r_1457_14_fwd)
   H+ [extracellular] + L-glutamate [extracellular] => H+ [cytoplasm] + L-glutamate [cytoplasm]
   Genes: KLMA_50233

16139. diffusion: L-glutamate [c]=>[e] (r_1652_2)
   L-glutamate [cytoplasm] => L-glutamate [extracellular]
   Genes: KLMA_10689

16140. antiport: H+ vs L-glutamate [e]<=>[c] (r_1457_15_fwd)
   H+ [extracellular] + L-glutamate [extracellular] => H+ [cytoplasm] + L-glutamate [cytoplasm]
   Genes: KLMA_40096

16141. diffusion: L-glutamate [c]=>[e] (r_1652_3)
   L-glutamate [cytoplasm] => L-glutamate [extracellular]
   Genes: KLMA_50112

16142. antiport: H+ vs L-glutamate [e]<=>[c] (r_1457_16_fwd)
   H+ [extracellular] + L-glutamate [extracellular] => H+ [cytoplasm] + L-glutamate [cytoplasm]
   Genes: KLMA_20544

16143. diffusion: L-glutamate [c]=>[e] (r_1652_4)
   L-glutamate [cytoplasm] => L-glutamate [extracellular]
   Genes: KLMA_70218

16144. antiport: H+ vs L-glutamate [e]<=>[c] (r_1457_17_fwd)
   H+ [extracellular] + L-glutamate [extracellular] => H+ [cytoplasm] + L-glutamate [cytoplasm]
   Genes: KLMA_20151

16145. diffusion: L-glutamate [c]=>[e] (r_1652_5)
   L-glutamate [cytoplasm] => L-glutamate [extracellular]
   Genes: KLMA_10527

16146. antiport: H+ vs L-glutamate [e]<=>[c] (r_1457_18_fwd)
   H+ [extracellular] + L-glutamate [extracellular] => H+ [cytoplasm] + L-glutamate [cytoplasm]
   Genes: KLMA_40084

16147. diffusion: L-glutamate [c]=>[e] (r_1652_6)
   L-glutamate [cytoplasm] => L-glutamate [extracellular]
   Genes: KLMA_80235

16148. antiport: H+ vs L-glutamate [e]<=>[c] (r_1457_19_fwd)
   H+ [extracellular] + L-glutamate [extracellular] => H+ [cytoplasm] + L-glutamate [cytoplasm]
   Genes: KLMA_50139

16149. diffusion: L-glutamate [e]<=>[c] (r_1653_1_fwd)
   L-glutamate [cytoplasm] => L-glutamate [extracellular]
   Genes: KLMA_20691

16150. antiport: H+ vs L-glutamate [e]<=>[c] (r_1457_1_fwd)
   H+ [extracellular] + L-glutamate [extracellular] => H+ [cytoplasm] + L-glutamate [cytoplasm]
   Genes: KLMA_70354

16151. diffusion: L-glutamate [e]<=>[c] (r_1653_2_fwd)
   L-glutamate [cytoplasm] => L-glutamate [extracellular]
   Genes: KLMA_60040

16152. antiport: H+ vs L-glutamate [e]<=>[c] (r_1457_2_fwd)
   H+ [extracellular] + L-glutamate [extracellular] => H+ [cytoplasm] + L-glutamate [cytoplasm]
   Genes: KLMA_80174

16153. diffusion: L-glutamate [e]<=>[c] (r_1653_3_fwd)
   L-glutamate [cytoplasm] => L-glutamate [extracellular]
   Genes: KLMA_20459

16154. antiport: H+ vs L-glutamate [e]<=>[c] (r_1457_3_fwd)
   H+ [extracellular] + L-glutamate [extracellular] => H+ [cytoplasm] + L-glutamate [cytoplasm]
   Genes: KLMA_10789

16155. diffusion: L-glutamate [e]<=>[c] (r_1653_4_fwd)
   L-glutamate [cytoplasm] => L-glutamate [extracellular]
   Genes: KLMA_80367

16156. antiport: H+ vs L-glutamate [e]<=>[c] (r_1457_4_fwd)
   H+ [extracellular] + L-glutamate [extracellular] => H+ [cytoplasm] + L-glutamate [cytoplasm]
   Genes: KLMA_80071

16157. diffusion: L-glutamate [e]<=>[c] (r_1653_5_fwd)
   L-glutamate [cytoplasm] => L-glutamate [extracellular]
   Genes: KLMA_50592

16158. antiport: H+ vs L-glutamate [e]<=>[c] (r_1457_5_fwd)
   H+ [extracellular] + L-glutamate [extracellular] => H+ [cytoplasm] + L-glutamate [cytoplasm]
   Genes: KLMA_10009

16159. diffusion: L-glutamate [e]<=>[c] (r_1653_6_fwd)
   L-glutamate [cytoplasm] => L-glutamate [extracellular]
   Genes: KLMA_10712

16160. antiport: H+ vs L-glutamate [e]<=>[c] (r_1457_6_fwd)
   H+ [extracellular] + L-glutamate [extracellular] => H+ [cytoplasm] + L-glutamate [cytoplasm]
   Genes: KLMA_30001

16161. diffusion: L-glutamate [e]<=>[c] (r_1653_7_fwd)
   L-glutamate [cytoplasm] => L-glutamate [extracellular]
   Genes: KLMA_50274

16162. antiport: H+ vs L-glutamate [e]<=>[c] (r_1457_7_fwd)
   H+ [extracellular] + L-glutamate [extracellular] => H+ [cytoplasm] + L-glutamate [cytoplasm]
   Genes: KLMA_50001

16163. diffusion: L-glutamate [m]<=>[c] (r_1654_rvs)
   L-glutamate [cytoplasm] => L-glutamate [mitochondrion]
   Genes: KLMA_60040

16164. diffusion: L-glutamate [m]<=>[c] (r_1654_fwd)
   L-glutamate [mitochondrion] => L-glutamate [cytoplasm]
   Genes: KLMA_60040

16165. diffusion: L-glutamate [m]=>[c] (r_1655)
   L-glutamate [mitochondrion] => L-glutamate [cytoplasm]
   Genes: KLMA_30208

16166. antiport: H+ vs L-glutamate [e]<=>[c] (r_1457_8_fwd)
   H+ [extracellular] + L-glutamate [extracellular] => H+ [cytoplasm] + L-glutamate [cytoplasm]
   Genes: KLMA_60558

16167. antiport: H+ vs L-glutamate [e]<=>[c] (r_1457_9_fwd)
   H+ [extracellular] + L-glutamate [extracellular] => H+ [cytoplasm] + L-glutamate [cytoplasm]
   Genes: KLMA_70001

16168. diffusion: L-glutamate [e]<=>[c] (r_1653_1_rvs)
   L-glutamate [extracellular] => L-glutamate [cytoplasm]
   Genes: KLMA_20691

16169. diffusion: L-glutamate [e]<=>[c] (r_1653_2_rvs)
   L-glutamate [extracellular] => L-glutamate [cytoplasm]
   Genes: KLMA_60040

16170. diffusion: L-glutamate [e]<=>[c] (r_1653_3_rvs)
   L-glutamate [extracellular] => L-glutamate [cytoplasm]
   Genes: KLMA_20459

16171. diffusion: L-glutamate [e]<=>[c] (r_1653_4_rvs)
   L-glutamate [extracellular] => L-glutamate [cytoplasm]
   Genes: KLMA_80367

16172. diffusion: L-glutamate [e]<=>[c] (r_1653_5_rvs)
   L-glutamate [extracellular] => L-glutamate [cytoplasm]
   Genes: KLMA_50592

16173. diffusion: L-glutamate [e]<=>[c] (r_1653_6_rvs)
   L-glutamate [extracellular] => L-glutamate [cytoplasm]
   Genes: KLMA_10712

16174. diffusion: L-glutamate [e]<=>[c] (r_1653_7_rvs)
   L-glutamate [extracellular] => L-glutamate [cytoplasm]
   Genes: KLMA_50274

16175. active diffusion: L-glutamine [c]=>[e] (r_1252_1)
   ATP [cytoplasm] + H2O [cytoplasm] + L-glutamine [cytoplasm] => H+ [cytoplasm] + ADP [cytoplasm] + phosphate [cytoplasm] + L-glutamine [extracellular]
   Genes: KLMA_20471

16176. active diffusion: L-glutamine [e]=>[c] (r_1253_1)
   ATP [cytoplasm] + H2O [cytoplasm] + L-glutamine [extracellular] => H+ [cytoplasm] + ADP [cytoplasm] + phosphate [cytoplasm] + L-glutamine [cytoplasm]
   Genes: KLMA_10655

16177. active diffusion: L-glutamine [c]=>[e] (r_1252_2)
   ATP [cytoplasm] + H2O [cytoplasm] + L-glutamine [cytoplasm] => H+ [cytoplasm] + ADP [cytoplasm] + phosphate [cytoplasm] + L-glutamine [extracellular]
   Genes: KLMA_10655

16178. active diffusion: L-glutamine [e]=>[c] (r_1253_2)
   ATP [cytoplasm] + H2O [cytoplasm] + L-glutamine [extracellular] => H+ [cytoplasm] + ADP [cytoplasm] + phosphate [cytoplasm] + L-glutamine [cytoplasm]
   Genes: KLMA_40244

16179. active diffusion: L-glutamine [c]=>[e] (r_1252_3)
   ATP [cytoplasm] + H2O [cytoplasm] + L-glutamine [cytoplasm] => H+ [cytoplasm] + ADP [cytoplasm] + phosphate [cytoplasm] + L-glutamine [extracellular]
   Genes: KLMA_40244

16180. active diffusion: L-glutamine [e]=>[c] (r_1253_3)
   ATP [cytoplasm] + H2O [cytoplasm] + L-glutamine [extracellular] => H+ [cytoplasm] + ADP [cytoplasm] + phosphate [cytoplasm] + L-glutamine [cytoplasm]
   Genes: KLMA_40245

16181. active diffusion: L-glutamine [c]=>[e] (r_1252_4)
   ATP [cytoplasm] + H2O [cytoplasm] + L-glutamine [cytoplasm] => H+ [cytoplasm] + ADP [cytoplasm] + phosphate [cytoplasm] + L-glutamine [extracellular]
   Genes: KLMA_40245

16182. active diffusion: L-glutamine [e]=>[c] (r_1253_4)
   ATP [cytoplasm] + H2O [cytoplasm] + L-glutamine [extracellular] => H+ [cytoplasm] + ADP [cytoplasm] + phosphate [cytoplasm] + L-glutamine [cytoplasm]
   Genes: KLMA_10653

16183. active diffusion: L-glutamine [c]=>[e] (r_1252_5)
   ATP [cytoplasm] + H2O [cytoplasm] + L-glutamine [cytoplasm] => H+ [cytoplasm] + ADP [cytoplasm] + phosphate [cytoplasm] + L-glutamine [extracellular]
   Genes: KLMA_10653

16184. symport: H+, L-glutamine [e]=>[c] (r_1363_1)
   H+ [extracellular] + L-glutamine [extracellular] => H+ [cytoplasm] + L-glutamine [cytoplasm]
   Genes: KLMA_50040

16185. antiport: H+ vs L-glutamine [e]<=>[c] (r_1458_10_rvs)
   L-glutamine [cytoplasm] + H+ [extracellular] => H+ [cytoplasm] + L-glutamine [extracellular]
   Genes: KLMA_30001

16186. symport: H+, L-glutamine [e]=>[c] (r_1363_10)
   H+ [extracellular] + L-glutamine [extracellular] => H+ [cytoplasm] + L-glutamine [cytoplasm]
   Genes: KLMA_10005

16187. antiport: H+ vs L-glutamine [e]<=>[c] (r_1458_11_rvs)
   L-glutamine [cytoplasm] + H+ [extracellular] => H+ [cytoplasm] + L-glutamine [extracellular]
   Genes: KLMA_50001

16188. symport: H+, L-glutamine [e]=>[c] (r_1363_11)
   H+ [extracellular] + L-glutamine [extracellular] => H+ [cytoplasm] + L-glutamine [cytoplasm]
   Genes: KLMA_20833

16189. antiport: H+ vs L-glutamine [e]<=>[c] (r_1458_12_rvs)
   L-glutamine [cytoplasm] + H+ [extracellular] => H+ [cytoplasm] + L-glutamine [extracellular]
   Genes: KLMA_60558

16190. symport: H+, L-glutamine [e]=>[c] (r_1363_12)
   H+ [extracellular] + L-glutamine [extracellular] => H+ [cytoplasm] + L-glutamine [cytoplasm]
   Genes: KLMA_50637

16191. antiport: H+ vs L-glutamine [e]<=>[c] (r_1458_13_rvs)
   L-glutamine [cytoplasm] + H+ [extracellular] => H+ [cytoplasm] + L-glutamine [extracellular]
   Genes: KLMA_70001